Starch and sucrose metabolism in an organism that the file does not name
Subsystem of Eubacterium_rectale (ChildrenGutMicrobialGEMs), a genome-scale metabolic model of an organism that the file does not name. It holds 6 reactions.

1. Sucrose:orthophosphate alpha-D-glucosyltransferase, EC 2.4.1.7
   H+ + Phosphate + Sucrose <=> Glucose-1-phosphate + D-Fructose  (cytosol)

2. Sucrose 6-phosphate fructohydrolase, EC 3.2.1.26
   H2O + 6-Phosphosucrose <=> D-Fructose + D-glucose-6-phosphate  (cytosol)

3. ATP:alpha-D-glucose-1-phosphate adenyltransferase, EC 2.7.7.27
   ATP + Glucose-1-phosphate <=> PPi + ADPglucose  (cytosol)

4. 1,4-beta-D-Glucan glucohydrolase, EC 3.2.1.21
   H2O + CELB => 2 D-Glucose  (cytosol)

5. beta-D-Glucoside glucohydrolase, EC 3.2.1.21
   H2O + CELB => 2 beta-D-Glucose  (cytosol)

6. alpha-D-Glucoside glucohydrolase, EC 3.2.1.20
   H2O + Maltose => 2 D-Glucose  (cytosol)